One subsystem of GCA_040096145.1 (dienerlab/2026_strain_course), a genome-scale metabolic model of an organism or community that the file does not name: 3 reactions and 2 genes.

1. Isopentenyl-diphosphate delta3-delta2-isomerase, EC 5.3.3.2
   Isopentenyldiphosphate ⇌ DMAPP  (cytosol)
   Genes: JBBMFH010000034_1_36
   KEGG R01123; MetaNetX MNXR100796

2. Dimethylallyl-diphosphate:isopentenyl-diphosphate, EC 2.5.1.1
   Isopentenyldiphosphate + DMAPP ⇌ PPi + H+ + Geranyldiphosphate  (cytosol)
   Genes: JBBMFH010000006_1_20
   KEGG R01658; MetaNetX MNXR97512

3. Isopentenyl phosphate isomerase, EC 5.3.3.2
   Isopentenyl phosphate ⇌ DMAP  (cytosol)
   Genes: JBBMFH010000034_1_36

Subsystem: mono-trans, poly-cis decaprenyl phosphate biosynthesis